One subsystem of Gut microbiome atlas model msp_0020, a genome-scale metabolic model of [Clostridium] clostridioforme 1 (metagenomic species pangenome msp_0020): 22 reactions.
The model file names no subsystems; reactions are grouped by the subsystem or pathway that their identifiers have in BiGG, VMH, KEGG or MetaCyc, so a group may be only a fragment of its pathway.

1. NAD+ phosphohydrolase, EC 3.6.1.22, 3.6.1.9
   H2O + NAD -> AMP + Nicotinamide ribonucleotide  (cytosol)

2. ATP:nicotinamide-nucleotide adenylyltransferase, EC 2.7.7.1, 2.7.7.18
   ATP + Nicotinamide ribonucleotide <-> NAD + PPi  (cytosol)

3. Nicotinamide-D-ribonucleotide amidohydrolase, EC 3.5.1.42
   H2O + Nicotinamide ribonucleotide -> NH3 + Nicotinate ribonucleotide  (cytosol)

4. Nicotinate D-ribonucleotide:pyrophosphate phosphoribosyltransferase, EC 2.4.2.11
   PPi + Nicotinate ribonucleotide <-> H+ + PRPP + Niacin  (cytosol)

5. Nicotinate-nucleotide:pyrophosphate phosphoribosyltransferase, EC 2.4.2.19
   CO2 + PPi + Nicotinate ribonucleotide <-> 2 H+ + PRPP + Quinolinate  (cytosol)

6. Nicotinate D-ribonucleoside:orthophosphate ribosyltransferase, EC 2.4.2.1
   Phosphate + Nicotinate D-ribonucleoside <-> Niacin + Ribose 1-phosphate  (cytosol)

7. N-Ribosylnicotinamide:orthophosphate ribosyltransferase, EC 2.4.2.1
   Phosphate + N-Ribosylnicotinamide <-> Nicotinamide + Ribose 1-phosphate  (cytosol)

8. Nicotinamide amidohydrolase, EC 3.5.1.19
   H2O + Nicotinamide -> NH3 + Niacin  (cytosol)

9. ATP:nicotinamide-nucleotide adenylyltransferase, EC 2.7.7.1, 2.7.7.18
   ATP + Nicotinate ribonucleotide <-> PPi + Deamido-NAD  (cytosol)

10. Deamido-NAD+:L-glutamine amido-ligase (AMP-forming), EC 6.3.5.1
   H2O + ATP + L-Glutamine + Deamido-NAD -> NAD + PPi + AMP + L-Glutamate  (cytosol)

11. Deamino-NAD+ nucleotidohydrolase, EC 3.6.1.9, 3.6.1.22
   H2O + Deamido-NAD -> AMP + Nicotinate ribonucleotide  (cytosol)

12. Nicotinate D-ribonucleotide phosphohydrolase, EC 3.1.3.5
   H2O + Nicotinate ribonucleotide -> Phosphate + H+ + Nicotinate D-ribonucleoside  (cytosol)

13. Nicotinamide ribonucleotide phosphohydrolase, EC 3.1.3.5
   H2O + Nicotinamide ribonucleotide -> Phosphate + H+ + N-Ribosylnicotinamide  (cytosol)

14. N-Ribosylnicotinamide ribohydrolase, EC 3.2.2.1
   H2O + N-Ribosylnicotinamide -> H+ + D-Ribose + Nicotinamide  (cytosol)

15. ATP:NAD+ 2'-phosphotransferase, EC 2.7.1.23
   ATP + NAD -> NADP + ADP  (cytosol)

16. L-aspartate oxidase, EC 1.4.3.16
   O2 + L-Aspartate -> H2O2 + H+ + Iminoaspartate  (cytosol)

17. quinolinate synthase, EC 2.5.1.72
   Glycerone-phosphate + Iminoaspartate -> 2 H2O + Phosphate + H+ + Quinolinate  (cytosol)

18. nicotinate:NADP+ 6-oxidoreductase (hydroxylating), EC 1.17.1.5
   NADPH + H+ + 6-Hydroxynicotinate -> H2O + NADP + Niacin  (cytosol)

19. 2,3-Dimethylmalate hydro-lyase, EC 4.2.1.85
   2,3-Dimethylmalate <-> H2O + Dimethylmaleic acid  (cytosol)

20. Methylitaconate delta2-delta3-isomerase, EC 5.3.3.6
   Methylitaconate <-> Dimethylmaleic acid  (cytosol)

21. L-aspartate:NADP+ oxidoreductase (deaminating), EC 1.4.1.21
   NADP + L-Aspartate -> NADPH + 2 H+ + Iminoaspartate  (cytosol)

22. L-aspartate:NAD+ oxidoreductase (deaminating), EC 1.4.1.21
   NAD + L-Aspartate -> NADH + 2 H+ + Iminoaspartate  (cytosol)

Subsystem: Nicotinate and nicotinamide metabolism